A KEGG organism pathway
Organism: Diuraphis noxia (Russian wheat aphid) (Eukaryotes > Animals > Insects > other Insecta)
The steps and any description are KEGG's general ones. This genome's genes are matched to them by orthology.

[Reaction sequence 1]
1) ADP => dADP. dADP + Thioredoxin disulfide + H2O <=> Thioredoxin + ADP (R02017, EC 1.17.4.1). Catalysed by ribonucleoside-diphosphate reductase subunit M1: 107161542, 107170541, 107172287; ribonucleoside-diphosphate reductase subunit M2: RnrS (107167809).
2) dADP <=> dATP. ATP + dADP <=> ADP + dATP (R01137, EC 2.7.4.6). Catalysed by nucleoside-diphosphate kinase: 107162446, 107167044, 107173408; adenylate/nucleoside-diphosphate kinase: 107165967.
3) New starting compound: GDP => dGDP. dGDP + Thioredoxin disulfide + H2O <=> GDP + Thioredoxin (R02019, EC 1.17.4.1). Catalysed by ribonucleoside-diphosphate reductase subunit M1: 107161542, 107170541, 107172287; ribonucleoside-diphosphate reductase subunit M2: RnrS.
4) dGDP <=> dGTP. ATP + dGDP <=> ADP + dGTP (R01857, EC 2.7.4.6). Catalysed by nucleoside-diphosphate kinase: 107162446, 107167044, 107173408; adenylate/nucleoside-diphosphate kinase: 107165967.
5) New starting compound: CDP => dCDP. dCDP + Thioredoxin disulfide + H2O <=> Thioredoxin + CDP (R02024, EC 1.17.4.1). Catalysed by ribonucleoside-diphosphate reductase subunit M1: 107161542, 107170541, 107172287; ribonucleoside-diphosphate reductase subunit M2: RnrS.
6) dCDP <=> dCTP. ATP + dCDP <=> ADP + dCTP (R02326, EC 2.7.4.6). Catalysed by nucleoside-diphosphate kinase: 107162446, 107167044, 107173408; adenylate/nucleoside-diphosphate kinase: 107165967.
7) New starting compound: UDP <=> dUDP. dUDP + Thioredoxin disulfide + H2O <=> Thioredoxin + UDP (R02018, EC 1.17.4.1). Catalysed by ribonucleoside-diphosphate reductase subunit M1: 107161542, 107170541, 107172287; ribonucleoside-diphosphate reductase subunit M2: RnrS.
8) dUDP <=> dUTP. ATP + dUDP <=> ADP + dUTP (R02331, EC 2.7.4.6). Catalysed by nucleoside-diphosphate kinase: 107162446, 107167044, 107173408; adenylate/nucleoside-diphosphate kinase: 107165967.

[Reaction sequence 2]
1) UDP <=> dUDP. Reaction R02018 (107161542, 107170541, 107172287, RnrS), as in step 7 of reaction sequence 1.
2) dUDP <=> dUTP. Reaction R02331 (107162446, 107167044, 107173408, 107165967), as in step 8 of reaction sequence 1.
3) dUTP => dUMP. dUTP + H2O <=> dUMP + Diphosphate (R02100, EC 3.6.1.23). Catalysed by dUTP diphosphatase: dUTPase (107165336).
4) dUMP => dTMP. dUMP + 5,10-Methylenetetrahydrofolate <=> Dihydrofolate + dTMP (R02101, EC 2.1.1.45). Catalysed by thymidylate synthase: Ts (107163842).
5) dTMP => dTDP. ATP + dTMP <=> ADP + dTDP (R02094, EC 2.7.4.9). Catalysed by dTMP kinase: 107167692.
6) dTDP <=> dTTP. ATP + dTDP <=> ADP + dTTP (R02093, EC 2.7.4.6). Catalysed by nucleoside-diphosphate kinase: 107162446, 107167044, 107173408; adenylate/nucleoside-diphosphate kinase: 107165967.

[Reaction sequence 3]
1) IMP => N6-(1,2-Dicarboxyethyl)-AMP. GTP + IMP + L-Aspartate <=> GDP + Orthophosphate + N6-(1,2-Dicarboxyethyl)-AMP (R01135, EC 6.3.4.4). Catalysed by adenylosuccinate synthase: 107166743, 107172971.
2) N6-(1,2-Dicarboxyethyl)-AMP => AMP. N6-(1,2-Dicarboxyethyl)-AMP <=> Fumarate + AMP (R01083, EC 4.3.2.2). Catalysed by adenylosuccinate lyase: Adsl (107165339).
3) AMP <=> ADP. ATP + AMP <=> 2 ADP (R00127, EC 2.7.4.3). Catalysed by adenylate kinase: 107168229, Ak1 (107168945), 107170482; adenylate kinase: Ak6 (107173139); adenylate/nucleoside-diphosphate kinase: 107165967. Alternatively: Nucleoside triphosphate + AMP <=> NDP + ADP (R00333, EC 2.7.4.10). Catalysed by nucleoside-triphosphate--adenylate kinase: Ak3 (107165968).
4) ADP <=> ATP. ATP + NDP <=> ADP + Nucleoside triphosphate (R00331, EC 2.7.4.6). Catalysed by nucleoside-diphosphate kinase: 107162446, 107167044, 107173408; adenylate/nucleoside-diphosphate kinase: 107165967.

[Reaction sequence 4]
1) IMP => Xanthosine 5'-phosphate. IMP + NAD+ + H2O <=> Xanthosine 5'-phosphate + NADH + H+ (R01130, EC 1.1.1.205). Catalysed by IMP dehydrogenase: ras (107168409).
2) Xanthosine 5'-phosphate => GMP. ATP + Xanthosine 5'-phosphate + Ammonia <=> AMP + Diphosphate + GMP (R01230, EC 6.3.5.2). Catalysed by GMP synthase (glutamine-hydrolysing): bur (107164412). Alternatively: ATP + Xanthosine 5'-phosphate + L-Glutamine + H2O <=> AMP + Diphosphate + GMP + L-Glutamate (R01231, EC 6.3.5.2). Catalysed by GMP synthase (glutamine-hydrolysing): bur.
3) GMP <=> GDP. ATP + GMP <=> ADP + GDP (R00332, EC 2.7.4.8). Catalysed by guanylate kinase: 107168589, 107172200.
4) GDP <=> GTP. ATP + GDP <=> ADP + GTP (R00330, EC 2.7.4.6). Catalysed by nucleoside-diphosphate kinase: 107162446, 107167044, 107173408; adenylate/nucleoside-diphosphate kinase: 107165967.

[Reaction sequence 5]
1) UMP <=> UDP. ATP + UMP <=> ADP + UDP (R00158, EC 2.7.4.14). Catalysed by UMP-CMP kinase: Cmpk (107170544).
2) UDP <=> UTP. ATP + UDP <=> ADP + UTP (R00156, EC 2.7.4.6). Catalysed by nucleoside-diphosphate kinase: 107162446, 107167044, 107173408; adenylate/nucleoside-diphosphate kinase: 107165967.
3) UTP => CTP. ATP + UTP + Ammonia <=> ADP + Orthophosphate + CTP (R00571, EC 6.3.4.2). Catalysed by CTP synthase: Ctps (107164479). Alternatively: ATP + UTP + L-Glutamine + H2O <=> ADP + Orthophosphate + CTP + L-Glutamate (R00573, EC 6.3.4.2). Catalysed by CTP synthase: Ctps.
4) CTP <=> CDP. ATP + CDP <=> ADP + CTP (R00570, EC 2.7.4.6). Catalysed by nucleoside-diphosphate kinase: 107162446, 107167044, 107173408; adenylate/nucleoside-diphosphate kinase: 107165967.

[Reaction sequence 6 (genes listed for only part of it)]
1) AMP => IMP. AMP + H2O <=> IMP + Ammonia (R00181, EC 3.5.4.6). Catalysed by AMP deaminase: AMPdeam (107161774).
2) IMP => Inosine. IMP + H2O <=> Inosine + Orthophosphate (R01126, EC 3.1.3.5). Catalysed by 5'-nucleotidase: Nt5b (107162194), 107169903; 5'-nucleotidase: 107163953, 107164185, 107164190, 107164875, 107165333.
3) From the substrate of step 1: AMP => Adenosine. AMP + H2O <=> Adenosine + Orthophosphate (R00183, EC 3.1.3.5). Catalysed by 5'-nucleotidase: Nt5b, 107169903; 5'-nucleotidase: 107163953, 107164185, 107164190, 107164875, 107165333.
4) Adenosine => Inosine. Reaction R01560. No gene is listed for this step.
5) Inosine <=> Hypoxanthine. Reaction R01863. No gene is listed for this step.
6) Hypoxanthine => Xanthine. Hypoxanthine + NAD+ + H2O <=> Xanthine + NADH + H+ (R01768, EC 1.17.1.4). Catalysed by xanthine dehydrogenase/oxidase: ry (107172284). Alternatively: Hypoxanthine + Oxygen + H2O <=> Xanthine + Hydrogen peroxide (R01769, EC 1.17.3.2). Catalysed by xanthine dehydrogenase/oxidase: ry.
7) Xanthine => Urate. Xanthine + NAD+ + H2O <=> Urate + NADH + H+ (R02103, EC 1.17.1.4). Catalysed by xanthine dehydrogenase/oxidase: ry. Alternatively: Xanthine + H2O + Oxygen <=> Urate + Hydrogen peroxide (R02107, EC 1.17.3.2). Catalysed by xanthine dehydrogenase/oxidase: ry.

[Further reactions]
GMP => Guanosine. GMP + H2O <=> Guanosine + Orthophosphate (R01227, EC 3.1.3.5). Catalysed by 5'-nucleotidase: Nt5b, 107169903; 5'-nucleotidase: 107163953, 107164185, 107164190, 107164875, 107165333.
Adenine <=> AMP. AMP + Diphosphate <=> Adenine + 5-Phospho-alpha-D-ribose 1-diphosphate (R00190, EC 2.4.2.7). Catalysed by adenine phosphoribosyltransferase: 107164939, 107164940.
GDP => GMP. GDP + H2O <=> GMP + Orthophosphate (R00328, EC 3.6.1.6). Catalysed by ectonucleoside triphosphate diphosphohydrolase 5/6: NTPase (107169359); soluble calcium-activated nucleotidase 1: 107170676, 107171755.
GMP => IMP. IMP + Ammonia + NADP+ <=> GMP + NADPH + H+ (R01134, EC 1.7.1.7). Catalysed by GMP reductase: 107170539.
Deoxyguanosine => dGMP. ATP + Deoxyguanosine <=> ADP + dGMP (R01967, EC 2.7.1.145). Catalysed by deoxynucleoside kinase: 107163678, 107166092.
dGMP => Deoxyguanosine. dGMP + H2O <=> Deoxyguanosine + Orthophosphate (R01968, EC 3.1.3.5). Catalysed by 5'-nucleotidase: Nt5b, 107169903; 5'-nucleotidase: 107163953, 107164185, 107164190, 107164875, 107165333.
dGMP <=> dGDP. ATP + dGMP <=> ADP + dGDP (R02090, EC 2.7.4.8). Catalysed by guanylate kinase: 107168589, 107172200.
UMP => Uridine. UMP + H2O <=> Uridine + Orthophosphate (R00963, EC 3.1.3.5). Catalysed by 5'-nucleotidase: Nt5b, 107169903; 5'-nucleotidase: 107163953, 107164185, 107164190, 107164875, 107165333.
Uridine => UMP. ATP + Uridine <=> ADP + UMP (R00964, EC 2.7.1.48). Catalysed by uridine kinase: l(2)k01209 (107161670), Uck (107165923).
Uridine => UMP. GTP + Uridine <=> GDP + UMP (R00968, EC 2.7.1.48). Catalysed by uridine kinase: l(2)k01209, Uck.
Uridine <=> Uracil. Uridine + Orthophosphate <=> Uracil + alpha-D-Ribose 1-phosphate (R01876, EC 2.4.2.3). Catalysed by uridine phosphorylase: 107168459.
CMP => Cytidine. CMP + H2O <=> Cytidine + Orthophosphate (R00511, EC 3.1.3.5, 3.1.3.91). Catalysed by 5'-nucleotidase: Nt5b, 107169903; 5'-nucleotidase: 107163953, 107164185, 107164190, 107164875, 107165333; 7-methylguanosine nucleotidase: cN-IIIB (107168383).
Cytidine => CMP. ATP + Cytidine <=> ADP + CMP (R00513, EC 2.7.1.48). Catalysed by uridine kinase: l(2)k01209, Uck.
CMP <=> CDP. ATP + CMP <=> ADP + CDP (R00512, EC 2.7.4.14). Catalysed by UMP-CMP kinase: Cmpk.
Cytidine => CMP. GTP + Cytidine <=> GDP + CMP (R00517, EC 2.7.1.48). Catalysed by uridine kinase: l(2)k01209, Uck.
Cytidine => Uridine. Cytidine + H2O <=> Uridine + Ammonia (R01878, EC 3.5.4.5). Catalysed by cytidine deaminase: 107173925.
dCMP => dUMP. dCMP + H2O <=> dUMP + Ammonia (R01663, EC 3.5.4.12). Catalysed by dCMP deaminase: 107162389, 107166655.
dUMP => dUDP. ATP + dUMP <=> ADP + dUDP (R02098, EC 2.7.4.9). Catalysed by dTMP kinase: 107167692.
dUMP => Deoxyuridine. dUMP + H2O <=> Deoxyuridine + Orthophosphate (R02102, EC 3.1.3.5). Catalysed by 5'-nucleotidase: Nt5b, 107169903; 5'-nucleotidase: 107163953, 107164185, 107164190, 107164875, 107165333.
Deoxyuridine => dUMP. ATP + Deoxyuridine <=> ADP + dUMP (R02099, EC 2.7.1.145). Catalysed by deoxynucleoside kinase: 107163678, 107166092.
dCMP => Deoxycytidine. dCMP + H2O <=> Deoxycytidine + Orthophosphate (R01664, EC 3.1.3.5). Catalysed by 5'-nucleotidase: Nt5b, 107169903; 5'-nucleotidase: 107163953, 107164185, 107164190, 107164875, 107165333.
Deoxycytidine => dCMP. ATP + Deoxycytidine <=> ADP + dCMP (R01666, EC 2.7.1.145). Catalysed by deoxynucleoside kinase: 107163678, 107166092.
dCMP <=> dCDP. ATP + dCMP <=> ADP + dCDP (R01665, EC 2.7.4.14). Catalysed by UMP-CMP kinase: Cmpk.
Deoxycytidine => Deoxyuridine. Deoxycytidine + H2O <=> Deoxyuridine + Ammonia (R02485, EC 3.5.4.5). Catalysed by cytidine deaminase: 107173925.
dTMP => Thymidine. dTMP + H2O <=> Thymidine + Orthophosphate (R01569, EC 3.1.3.5). Catalysed by 5'-nucleotidase: Nt5b, 107169903; 5'-nucleotidase: 107163953, 107164185, 107164190, 107164875, 107165333.
Thymidine => dTMP. ATP + Thymidine <=> ADP + dTMP (R01567, EC 2.7.1.145). Catalysed by deoxynucleoside kinase: 107163678, 107166092.
Thymidine <=> Thymine. Thymidine + Orthophosphate <=> Thymine + 2-Deoxy-D-ribose 1-phosphate (R01570, EC 2.4.2.4). Catalysed by thymidine phosphorylase: 107170743.
Xanthosine 5'-phosphate => Xanthosine. Xanthosine 5'-phosphate + H2O <=> Xanthosine + Orthophosphate (R02719, EC 3.1.3.5). Catalysed by 5'-nucleotidase: Nt5b, 107169903; 5'-nucleotidase: 107163953, 107164185, 107164190, 107164875, 107165333.
XTP => Xanthosine 5'-phosphate. XTP + H2O <=> Xanthosine 5'-phosphate + Diphosphate (R02720, EC 3.6.1.66). Catalysed by XTP/dITP diphosphohydrolase: 107169749.
dIDP <=> dITP. ATP + dIDP <=> ADP + dITP (R03530, EC 2.7.4.6). Catalysed by nucleoside-diphosphate kinase: 107162446, 107167044, 107173408; adenylate/nucleoside-diphosphate kinase: 107165967.
dITP => 2'-Deoxyinosine 5'-phosphate. dITP + H2O <=> 2'-Deoxyinosine 5'-phosphate + Diphosphate (R03531, EC 3.6.1.66). Catalysed by XTP/dITP diphosphohydrolase: 107169749.
2'-Deoxyinosine 5'-phosphate => Deoxyinosine. 2'-Deoxyinosine 5'-phosphate + H2O <=> Deoxyinosine + Orthophosphate (R12958, EC 3.1.3.5). Catalysed by 5'-nucleotidase: Nt5b, 107169903; 5'-nucleotidase: 107163953, 107164185, 107164190, 107164875, 107165333.
dIDP => 2'-Deoxyinosine 5'-phosphate. dIDP + H2O <=> 2'-Deoxyinosine 5'-phosphate + Orthophosphate (R10235, EC 3.6.1.64). Catalysed by U8 snoRNA-decapping enzyme: 107169586.
IDP <=> ITP. ATP + IDP <=> ADP + ITP (R00722, EC 2.7.4.6). Catalysed by nucleoside-diphosphate kinase: 107162446, 107167044, 107173408; adenylate/nucleoside-diphosphate kinase: 107165967.
IDP => IMP. IDP + H2O <=> IMP + Orthophosphate (R00961, EC 3.6.1.6, 3.6.1.64). Catalysed by ectonucleoside triphosphate diphosphohydrolase 5/6: NTPase; soluble calcium-activated nucleotidase 1: 107170676, 107171755; U8 snoRNA-decapping enzyme: 107169586.
dAMP <=> dADP. ATP + dAMP <=> ADP + dADP (R01547, EC 2.7.4.3). Catalysed by adenylate kinase: 107168229, Ak1, 107170482; adenylate kinase: Ak6; adenylate/nucleoside-diphosphate kinase: 107165967.
dAMP => Deoxyadenosine. dAMP + H2O <=> Deoxyadenosine + Orthophosphate (R02088, EC 3.1.3.5). Catalysed by 5'-nucleotidase: Nt5b, 107169903; 5'-nucleotidase: 107163953, 107164185, 107164190, 107164875, 107165333.
Deoxyadenosine => dAMP. ATP + Deoxyadenosine <=> ADP + dAMP (R02089, EC 2.7.1.145). Catalysed by deoxynucleoside kinase: 107163678, 107166092.

The pathway described above: Nucleotide metabolism - Diuraphis noxia (Russian wheat aphid)
KEGG pathway dnx01232
Class: Pathway map

[Modules complete in this genome]
Adenine ribonucleotide biosynthesis, IMP => ADP,ATP (M00049)
Guanine ribonucleotide biosynthesis, IMP => GDP,GTP (M00050)
Pyrimidine ribonucleotide biosynthesis, UMP => UDP/UTP,CDP/CTP (M00052)
Deoxyribonucleotide biosynthesis, ADP/GDP/CDP/UDP => dATP/dGTP/dCTP/dUTP (M00053)
Pyrimidine deoxyribonucleotide biosynthesis, UDP => dTTP (M00938)
